(bigg2-bar)-(iAF692).seqplus (SystemsBioinformatics/cbmpy-metadraft): Citric Acid Cycle
Organism: an organism or community that the file does not name
6 reactions and 10 genes.

- H2O + Fumarate <=> L-Malate in the cytosol. Fumarase (EC 4.2.1.2), encoded by Mbar_A0425 or (Mbar_A2417 and Mbar_A2418).
- L-Malate + NAD+ <=> Oxaloacetate + H+ + NADH in the cytosol. Malate dehydrogenase (EC 1.1.1.299, 1.1.1.37), encoded by Mbar_A0309.
- Acetyl-CoA + H2O + Oxaloacetate => Citrate + H+ + CoA in the cytosol. Citrate synthase (EC 2.3.3.1, 2.3.3.16, 2.3.3.3), encoded by Mbar_A0715.
- Citrate <=> Isocitrate in the cytosol. Aconitase (EC 4.2.1.3), encoded by Mbar_A0714.
- Isocitrate + NADP+ <=> NADPH + CO2 + 2-Oxoglutarate in the cytosol. Isocitrate dehydrogenase (NADP) (EC 1.1.1.42), encoded by MBd1561 or Mbar_A0623.
- 2 Ferredoxin (oxidized) 2[4Fe-4S] + 2-Oxoglutarate + CoA <=> CO2 + Succinyl-CoA + 2 Ferredoxin (reduced) 2[4Fe-4S] + H+ in the cytosol. OORr, encoded by Mbar_A2215 and Mbar_A2214.

Genes: Mbar_A2215, Mbar_A2214, Mbar_A0714, Mbar_A0309, Mbar_A0425, Mbar_A2417, Mbar_A2418, MBd1561, Mbar_A0623, Mbar_A0715